Beta-alanine metabolism in Staphylococcus aureus B40950
Subsystem of AGORA2 Staphylococcus aureus B40950, a genome-scale metabolic model of Staphylococcus aureus B40950, version 2.01. It holds 4 reactions and 3 genes.

- 4-Aminobutanal + Water + Nicotinamide adenine dinucleotide → 4-Aminobutanoate + 2 proton + Nicotinamide adenine dinucleotide - reduced in the cytosol. Aminobutyraldehyde Dehydrogenase (EC 1.2.1.-, 1.2.1.19, 1.2.1.3), encoded by U1I_RS14195 or U1I_RS13300. Rhea 19108; KEGG R02549; MetaNetX MNXR95191.
- 4-Aminobutanal + Water + Nicotinamide adenine dinucleotide phosphate ⇌ 4-Aminobutanoate + 2 proton + Nicotinamide adenine dinucleotide phosphate - reduced in the cytosol. 4-Aminobutyraldehyde:nad[c]+ oxidoreductase (EC 1.2.1.3), encoded by U1I_RS13300 or U1I_RS14195. MetaNetX MNXR14923.
- L-aspartate + proton → beta-alanine + Carbon dioxide in the cytosol. Aspartate 1-Decarboxylase (EC 4.1.1.11, 4.1.1.15), encoded by 1157038.3.2490.peg. Rhea 19500; KEGG R00489; MetaNetX MNXR96077.
- beta-Aminopropion aldehyde + Water + Nicotinamide adenine dinucleotide → beta-alanine + 2 proton + Nicotinamide adenine dinucleotide - reduced in the cytosol. Beta-Aminopropion Aldehyde:NAD+ Oxidoreductase, encoded by U1I_RS13300 or U1I_RS14195. MetaNetX MNXR95891.